Cardiolipin Biosynthesis CL(12:0/15:0/15:1(9Z)/26:1(9Z)) (PW006855)

Organism: Saccharomyces cerevisiae S288C
Source: YMDB

Proteins
Probable 1-acyl-sn-glycerol-3-phosphate acyltransferase (SLC1, YDL052C, P33333); Glycerol-3-phosphate O-acyltransferase 1 (GPT1, YBL011W, P32784); Glycerol-3-phosphate O-acyltransferase 2 (GPT2, YKR067W, P36148); Lysophospholipid acyltransferase (ALE1, YOR175C, Q08548); CDP-diacylglycerol--glycerol-3-phosphate 3-phosphatidyltransferase (PGS1, YCL004W, P25578); Phosphatidate cytidylyltransferase (CDS1, YBR029C, P38221); Cardiolipin synthase (CRD1, YDL142C, Q07560); Lipase 5 (TGL5, YOR081C, Q12043); Lipase 4 (TGL4, YKR089C, P36165); Phosphatidylglycerophosphatase GEP4, mitochondrial (GEP4, YHR100C, P38812); Taz1p (N1NWI7); Cld1p (N1P9W4); Mitochondrial distribution and morphology protein 35 (MDM35, YKL053C-A, O60200); Mitochondrial distribution and morphology protein 10 (MDM10, YAL010C, P18409); Maintenance of mitochondrial morphology protein 1 (MMM1, YLL006W, P41800); Mitochondrial distribution and morphology protein 34 (MDM34, YGL219C, P53083); Phosphatidate cytidylyltransferase, mitochondrial (TAM41, YGR046W, P53230); Protein UPS1, mitochondrial (UPS1, YLR193C, Q05776); Lysophosphatidic acid:oleoyl-CoA acyltransferase 1 (LOA1, YPR139C, Q06508); Mitochondrial distribution and morphology protein 12 (MDM12, YOL009C, Q92328)

Metabolites
Coenzyme A; Glycerol 3-phosphate; Pyrophosphate; LPA(16:0/0:0); Cytidine triphosphate; Palmityl-CoA; Dihydroxyacetone phosphate; Cytidine monophosphate; NADPH; NADP; hexadec-2-enoyl-CoA; palmitoyl-CoA; hydron; water; phosphate; PA(16:0/16:1(9Z)); CL(12:0/15:0/15:1(9Z)/26:1(9Z)); 1-MLCL(0:0/12:0/15:0/15:1(9Z)); 2-MLCL(12:0/15:0/15:1(9Z)/0:0); CDP-DG(12:0/15:0); CDP-DG(15:1(9Z)/26:1(9Z)); PA(12:0/15:0); PGP(16:0/16:0); PG(16:0/16:0); Glycerone phosphate

Reactions of these enzymes among the pathway's metabolites
1. PA(12:0/15:0) + Hydrogen Ion + Cytidine triphosphate => Pyrophosphate + CDP-DG(12:0/15:0); enzyme: Phosphatidate cytidylyltransferase (CDS1), Phosphatidate cytidylyltransferase, mitochondrial (TAM41)
2. CDP-DG(12:0/15:0) + Glycerol 3-phosphate => PGP(16:0/16:0) + Hydrogen Ion + Cytidine monophosphate; enzyme: CDP-diacylglycerol--glycerol-3-phosphate 3-phosphatidyltransferase (PGS1)
3. PGP(16:0/16:0) + water => phosphate + PG(16:0/16:0); enzyme: Phosphatidylglycerophosphatase GEP4, mitochondrial (GEP4)
4. PG(16:0/16:0) + CDP-DG(15:1(9Z)/26:1(9Z)) => Cytidine monophosphate + Hydrogen Ion + CL(12:0/15:0/15:1(9Z)/26:1(9Z)); enzyme: Cardiolipin synthase (CRD1)
5. CL(12:0/15:0/15:1(9Z)/26:1(9Z)) => 1-MLCL(0:0/12:0/15:0/15:1(9Z)); enzyme: Cld1p (N1P9W4)
6. 2-MLCL(12:0/15:0/15:1(9Z)/0:0) => CL(12:0/15:0/15:1(9Z)/26:1(9Z)); enzyme: Taz1p (N1NWI7)